AGORA2 Escherichia coli DEC7C: ROS detoxification
Organism: Escherichia coli DEC7C
3 reactions and 9 genes.

1. Superoxide Dismutase (SPODM), EC 1.15.1.1
   2 proton + 2 superoxide -> Hydrogen peroxide + O2  (cytosol)
   Genes: ECDEC7C_RS03265 or (ECDEC7C_RS15120 or WP_000007283.1) or ECDEC7C_RS15165 or WP_001297064.1 or WP_001296937.1

2. hydrogen peroxide reductase (thioredoxin) (THIORDXi), EC 1.11.1.7
   Hydrogen peroxide + Reduced thioredoxin -> 2 Water + Oxidized thioredoxin  (cytosol)
   Genes: ECDEC7C_RS03910

3. Hydrogen-Peroxide:Hydrogen-Peroxide Oxidoreductase Ec:1.11.1.6 (r0010)
   2 Hydrogen peroxide -> 2 Water + O2  (cytosol)
   Genes: (ECDEC7C_RS14750 or ECDEC7C_RS03080) or (ECDEC7C_RS03080 or ECDEC7C_RS14750)